Path2Models BMID000000142041: genome-scale metabolic model of Streptococcus pneumoniae (strain AP200)
Generated automatically from KEGG and MetaCyc with the SuBliMinaL Toolbox for the Path2Models project (PMID 24180668). The file also holds 1268 placeholder transport steps without genes, one for each metabolite, which are not listed.

The model has 1253 reactions, 2476 metabolites and 9774 genes. Metabolites by compartment: intracellular 1222, extracellular 1221, biomass 33.
The model assigns no subsystems; reactions are grouped by the KEGG pathway of their KEGG reaction, so a group may be only a fragment of its pathway. Arrows are two-way because the pipeline did not curate directions.

Subsystems (reactions, genes):
- Reactions with no subsystem: 412, 2795
- Purine metabolism: 80, 2221
- Pyrimidine metabolism: 68, 4286
- Fatty acid biosynthesis: 47, 12
- Glycolysis / Gluconeogenesis: 45, 63
- Arginine and proline metabolism: 41, 37
- Pyruvate metabolism: 36, 41
- Amino sugar and nucleotide sugar metabolism: 34, 68
- Cysteine and methionine metabolism: 33, 2144
- Galactose metabolism: 32, 44
- One carbon pool by folate: 27, 20
- Aminoacyl-tRNA biosynthesis: 26, 48
- Methane metabolism: 24, 32
- Pentose phosphate pathway: 24, 43
- Glycine, serine and threonine metabolism: 24, 35
- Valine, leucine and isoleucine biosynthesis: 24, 20
- Phenylalanine, tyrosine and tryptophan biosynthesis: 24, 37
- Alanine, aspartate and glutamate metabolism: 23, 2145
- Starch and sucrose metabolism: 21, 29
- Carbon fixation in photosynthetic organisms: 20, 33
- Fructose and mannose metabolism: 20, 32
- Terpenoid backbone biosynthesis: 20, 19
- Folate biosynthesis: 20, 15
- Lysine biosynthesis: 19, 26
- Glycerophospholipid metabolism: 18, 22
- Citrate cycle (TCA cycle): 17, 13
- Peptidoglycan biosynthesis: 17, 25
- Carbon fixation pathways in prokaryotes: 17, 27
- Nicotinate and nicotinamide metabolism: 17, 15
- Glyoxylate and dicarboxylate metabolism: 15, 9
- Valine, leucine and isoleucine degradation: 14, 9
- Pantothenate and CoA biosynthesis: 14, 21
- Glutathione metabolism: 13, 14
- Glycerolipid metabolism: 13, 19
- Thiamine metabolism: 13, 18
- Butanoate metabolism: 12, 17
- Pentose and glucuronate interconversions: 10, 12
- Riboflavin metabolism: 10, 10
- C5-Branched dibasic acid metabolism: 9, 9
- Phenylalanine metabolism: 9, 7
- Selenocompound metabolism: 9, 9
- Vitamin B6 metabolism: 9, 5
- Nitrogen metabolism: 8, 9
- Biotin metabolism: 8, 5
- Aminobenzoate degradation: 8, 2
- Ascorbate and aldarate metabolism: 7, 12
- D-Glutamine and D-glutamate metabolism: 6, 11
- Propanoate metabolism: 6, 10
- Tyrosine metabolism: 6, 6
- Biosynthesis of unsaturated fatty acids: 5, 5
- Cyanoamino acid metabolism: 5, 12
- Tryptophan metabolism: 5, 6
- Ubiquinone and other terpenoid-quinone biosynthesis: 5, 1
- Inositol phosphate metabolism: 4, 3
- Taurine and hypotaurine metabolism: 4, 13
- Sulfur metabolism: 4, 6
- Lysine degradation: 4, 3
- Benzoate degradation: 4, 5
- Sphingolipid metabolism: 4, 4
- Porphyrin and chlorophyll metabolism: 4, 4
- Fatty acid degradation: 4, 4
- Tropane, piperidine and pyridine alkaloid biosynthesis: 4, 4
- Glucosinolate biosynthesis: 3, 3
- D-Alanine metabolism: 3, 6
- Streptomycin biosynthesis: 3, 3
- alpha-Linolenic acid metabolism: 3, 1
- Synthesis and degradation of ketone bodies: 2, 1
- Dioxin degradation: 2, 3
- Xylene degradation: 2, 3
- Novobiocin biosynthesis: 2, 2
- Arachidonic acid metabolism: 2, 1
- Chloroalkane and chloroalkene degradation: 2, 3
- Naphthalene degradation: 2, 3
- Lipoic acid metabolism: 2, 2
- Glycosphingolipid biosynthesis - ganglio series: 2, 1
- Retinol metabolism: 2, 2
- Glycosaminoglycan degradation: 2, 1
- beta-Alanine metabolism: 1, 1
- Benzoxazinoid biosynthesis: 1, 2
- Butirosin and neomycin biosynthesis: 1, 1
- Tetracycline biosynthesis: 1, 4
- Aflatoxin biosynthesis: 1, 4
- Zeatin biosynthesis: 1, 1
- Biosynthesis of ansamycins: 1, 3
- Phosphonate and phosphinate metabolism: 1, 1
- Histidine metabolism: 1, 2
- Phenylpropanoid biosynthesis: 1, 0
- Isoquinoline alkaloid biosynthesis: 1, 0
- Fatty acid elongation: 1, 1
- Toluene degradation: 1, 1
- Styrene degradation: 1, 3
- Sesquiterpenoid and triterpenoid biosynthesis: 1, 0
- Insect hormone biosynthesis: 1, 0
- Caprolactam degradation: 1, 0

Biomass reaction BIOMASS_REACTION: glycine + L-tyrosine zwitterion + L-aspartate(1-) + L-lysinium(1+) + L-threonine zwitterion + L-isoleucine zwitterion + L-leucine zwitterion + L-valine zwitterion + L-argininium(1+) + L-asparagine zwitterion + glutamate(1-) + L-glutamine zwitterion + L-proline + L-histidine zwitterion + L-alanine zwitterion + L-serine + L-cysteine zwitterion + L-methionine zwitterion + L-phenylalanine + L-tryptophan zwitterion + AMP + GMP(3-) + CMP + UMP(2-) + dAMP + dGMP(2-) + dCMP(2-) + dTMP + glycogen + ATP => ADP + phosphate + biomass